Path2Models BMID000000141108: Benzoate degradation
Organism: Aspergillus oryzae (strain ATCC 42149 / RIB 40)
6 reactions and 8 genes.
The model assigns no subsystems; reactions are grouped by the KEGG pathway of their KEGG reaction, so a group may be only a fragment of its pathway. Arrows are two-way because the pipeline did not curate directions.

- H2O + crotonoyl-CoA(4-) <=> (S)-3-hydroxybutanoyl-CoA(4-) in the intracellular. (S)-3-Hydroxybutanoyl-CoA hydro-lyase (EC 4.2.1.-, 4.2.1.116, 4.2.1.17, 4.2.1.55), encoded by AOR_1_912054.
- H(+) + acetoacetyl-CoA(4-) + NADPH <=> (S)-3-hydroxybutanoyl-CoA(4-) + NADP(+) in the intracellular. (S)-3-Hydroxybutanoyl-CoA:NADP+ oxidoreductase (EC 1.1.1.157, 1.1.1.35), encoded by AOR_1_90044 or AOR_1_430054.
- H(+) + benzoate + dioxygen + NADPH <=> 4-hydroxybenzoate + H2O + NADP(+) in the intracellular. benzoate,NADPH:oxygen oxidoreductase (4-hydroxylating) (EC 1.14.13.12), encoded by AOR_1_532194.
- CoA + acetoacetyl-CoA(4-) <=> 2 acetyl-CoA(4-) in the intracellular. Acetyl-CoA:acetyl-CoA C-acetyltransferase (EC 2.3.1.16, 2.3.1.9), encoded by AOR_1_30034 or AOR_1_664034.
- 2 H(+) + cis,cis-muconate <=> catechol + dioxygen in the intracellular. Catechol:oxygen 1,2-oxidoreductase(decyclizing) (EC 1.13.11.1), encoded by AOR_1_1152014.
- H(+) + 2-(carboxylatomethyl)-5-oxo-2,5-dihydro-2-furoate(2-) <=> CO(2) + 5-oxo-4,5-dihydro-2-furylacetate in the intracellular. 4-Carboxymuconolactone carboxy-lyase (EC 4.1.1.44), encoded by AOR_1_46074.